One subsystem of Path2Models BMID000000141340, a genome-scale metabolic model of Corynebacterium glutamicum (strain R): 22 reactions and 28 genes.
The model assigns no subsystems; reactions are grouped by the KEGG pathway of their KEGG reaction, so a group may be only a fragment of its pathway. Arrows are two-way because the pipeline did not curate directions.

- H2O + crotonoyl-CoA(4-) <=> (S)-3-hydroxybutanoyl-CoA(4-) in the intracellular. (S)-3-Hydroxybutanoyl-CoA hydro-lyase (EC 4.2.1.-, 4.2.1.116, 4.2.1.17, 4.2.1.55), encoded by MetaCyc_GJBE_689_MONOMER.
- H(+) + acetoacetyl-CoA(4-) + NADPH <=> (S)-3-hydroxybutanoyl-CoA(4-) + NADP(+) in the intracellular. (S)-3-Hydroxybutanoyl-CoA:NADP+ oxidoreductase (EC 1.1.1.157, 1.1.1.35), encoded by cgR_0655.
- H(+) + NADH(2-) + acetoacetyl-CoA(4-) <=> (S)-3-hydroxybutanoyl-CoA(4-) + NAD(+) in the intracellular. (S)-3-Hydroxybutanoyl-CoA:NAD+ oxidoreductase (EC 1.1.1.157, 1.1.1.211, 1.1.1.35), encoded by cgR_0655.
- (R)-3-hydroxybutanoate + NAD(+) <=> H(+) + NADH(2-) + acetoacetate in the intracellular. (R)-3-Hydroxybutanoate:NAD+ oxidoreductase (EC 1.1.1.30), encoded by cgR_2407.
- acetoacetate + succinyl-CoA(5-) <=> acetoacetyl-CoA(4-) + succinate(2-) in the intracellular. succinyl-CoA:acetoacetate CoA-transferase (EC 2.8.3.5), encoded by cgR_2271 or cgR_2272.
- CoA + acetoacetyl-CoA(4-) <=> 2 acetyl-CoA(4-) in the intracellular. Acetyl-CoA:acetyl-CoA C-acetyltransferase (EC 2.3.1.16, 2.3.1.9), encoded by cgR_2274.
- CoA + pyruvate <=> acetyl-CoA(4-) + formate in the intracellular. Acetyl-CoA:formate C-acetyltransferase (EC 1.97.1.4, 2.3.1.54), encoded by cgR_0439 or cgR_0808 or cgR_2120.
- H(+) + CO(2) + reduced ferredoxin + acetyl-CoA(4-) <=> CoA + oxidized ferredoxin + pyruvate in the intracellular. pyruvate:ferredoxin 2-oxidoreductase (CoA-acetylating) (EC 1.2.7.-, 1.2.7.1), encoded by cgR_0439 or cgR_0808 or cgR_2120.
- H(+) + 2 pyruvate <=> CO(2) + 2-acetyllactate in the intracellular. pyruvate:pyruvate acetaldehydetransferase (decarboxylating) (EC 2.2.1.6, 4.1.3.18), encoded by cgR_1347 or cgR_1348 or MetaCyc_GJBE_1399_MONOMER or MetaCyc_GJBE_1400_MONOMER.
- 4-oxobutanoate + L-alanine zwitterion <=> 4-aminobutanoate + pyruvate in the intracellular. 4-aminobutyrate transaminase (pyruvate dependent) (EC 2.6.1.-, 2.6.1.96), encoded by cgR_0582.
- 4-oxobutanoate + L-glutamate <=> 4-aminobutanoate + 2-oxoglutarate in the intracellular. 4-aminobutanoate:2-oxoglutarate aminotransferase (EC 2.6.1.19), encoded by cgR_0582 or MetaCyc_GJBE_611_MONOMER.
- acetyl-CoA(4-) + butyrate <=> butanoyl-CoA + acetate in the intracellular. Butanoyl-CoA:acetate CoA-transferase (EC 2.8.3.8), encoded by MetaCyc_GJBE_2366_MONOMER.
- H(+) + butanoyl-CoA + NADPH <=> butanal + CoA + NADP(+) in the intracellular. butanal:NADP+ oxidoreductase (CoA-acylating) (EC 1.2.1.10, 1.2.1.57), no gene assigned.
- H(+) + NADH(2-) + butanal <=> butan-1-ol + NAD(+) in the intracellular. R03544 (EC 1.1.1.-), encoded by cgR_0624.
- H(+) + butanal + NADPH <=> butan-1-ol + NADP(+) in the intracellular. R03545 (EC 1.1.1.-), encoded by cgR_0624.
- 2 H(+) + succinate(2-) + NADPH <=> 4-oxobutanoate + H2O + NADP(+) in the intracellular. Succinate-semialdehyde:NADP+ oxidoreductase (EC 1.2.1.16, 1.2.1.79), encoded by cgR_0068 or cgR_0583 or cgR_2615 or MetaCyc_GJBE_2740_MONOMER or MetaCyc_GJBE_74_MONOMER.
- 2 H(+) + NADH(2-) + succinate(2-) <=> 4-oxobutanoate + H2O + NAD(+) in the intracellular. Succinate-semialdehyde:NAD+ oxidoreductase (EC 1.2.1.16, 1.2.1.24), encoded by cgR_0068 or cgR_0583 or cgR_2615 or MetaCyc_GJBE_612_MONOMER.
- H(+) + NADH(2-) + (R)-acetoin <=> (R,R)-butane-2,3-diol + NAD(+) in the intracellular. (R,R)-Butane-2,3-diol:NAD+ oxidoreductase (EC 1.1.1.4), encoded by cgR_2577.
- H(+) + NADH(2-) + butane-2,3-dione <=> (R)-acetoin + NAD(+) in the intracellular. (R)-Acetoin:NAD+ oxidoreductase (EC 1.1.1.303, 1.1.1.4, 1.1.1.5), encoded by cgR_2577.
- diphosphate(3-) + acetoacetyl-CoA(4-) + AMP <=> CoA + acetoacetate + ATP in the intracellular. Acetoacetate:CoA ligase (AMP-forming) (EC 6.2.1.16), encoded by cgR_2955.
- succinate(2-) + Ubiquinone <=> Ubiquinol + fumarate(2-) in the intracellular. Succinate:ubiquinone oxidoreductase (EC 1.3.5.1), encoded by cgR_0443 or cgR_0444 or cgR_0445.
- H2O + crotonoyl-CoA(4-) <=> (R)-3-hydroxybutanoyl-CoA(4-) in the intracellular. (3R)-3-Hydroxybutanoyl-CoA hydro-lyase (EC 1.1.1.36, 4.2.1.55), no gene assigned.

Subsystem: Butanoate metabolism